m9-EX_ttdca_e:3.19-myristic_acidContext_Model (extrevaro/e-merlin): Transport
Organism: Pseudomonas putida KT2440
5 reactions and 11 genes.
The model file names no subsystems; reactions are grouped by the subsystem or pathway that their identifiers have in BiGG, VMH, KEGG or MetaCyc, so a group may be only a fragment of its pathway.

- ATP C10H12N5O13P3 [cytosol] + H2O [cytosol] + Taurine C2H7NO3S [extracellular space] => ADP C10H12N5O10P2 [cytosol] + H+ [cytosol] + Phosphate [cytosol] + Taurine C2H7NO3S [cytosol]. Taurine transport via ABC system (EC 3.6.3.36), encoded by PP_0209 or PP_0232.
- ATP C10H12N5O13P3 [cytosol] + H2O [cytosol] + Putrescine [extracellular space] => ADP C10H12N5O10P2 [cytosol] + H+ [cytosol] + Phosphate [cytosol] + Putrescine [cytosol]. Putrescine transport via ABC system (EC 3.6.3.31), encoded by PP_0411 or PP_1484 or PP_1722 or PP_3817 or PP_5179.
- ATP C10H12N5O13P3 [cytosol] + H2O [cytosol] + Protoheme C34H30FeN4O4 [extracellular space] => ADP C10H12N5O10P2 [cytosol] + H+ [cytosol] + Phosphate [cytosol] + Protoheme C34H30FeN4O4 [cytosol]. Heme transport via ABC system (EC 3.6.3.41), encoded by PP_4327.
- ATP C10H12N5O13P3 [cytosol] + H2O [cytosol] + Molybdate [extracellular space] => ADP C10H12N5O10P2 [cytosol] + H+ [cytosol] + Molybdate [cytosol] + Phosphate [cytosol]. Molybdate transport via ABC system (EC 3.6.3.29), encoded by PP_3830.
- ATP C10H12N5O13P3 [cytosol] + H2O [cytosol] + Sulfate [extracellular space] => ADP C10H12N5O10P2 [cytosol] + H+ [cytosol] + Phosphate [cytosol] + Sulfate [cytosol]. Sulfate transport via ABC system (EC 3.6.3.25), encoded by PP_5137 or PP_5168.